One subsystem of P. pastoris model iMT1026 v3 (27410/group-assignment-2021-group-8-malonic-acid-in-k-phaffii), a genome-scale metabolic model of Komagataella phaffii GS115: 5 reactions and 2 genes.

reaction | equation | compartment | EC | gene rule | PMID
O-succinylhomoserine lyase (elimination), reversible | H2O + O-Succinyl-L-homoserine <-> H+ + Ammonium + Succinate + 2-Oxobutanoate | cytosol | 4.2.99.9 | - | -
O-acetylhomoserine (thiol)-lyase | Hydrogen sulfide + O-Acetyl-L-homoserine -> H+ + L-Homocysteine + Acetate | cytosol | 2.5.1.49 | PAS_chr4_0330 | -
homoserine O-trans-acetylase | Acetyl-CoA + L-Homoserine <-> CoA + O-Acetyl-L-homoserine | mitochondria | 2.3.1.31 | PAS_chr2-1_0383 | -
methylthioadenosine nucleosidase | H2O + 5-Methylthioadenosine -> Adenine + 5-Methylthio-D-ribose | cytosol | 3.2.2.9 | - | -
5-methylthioribose kinase | ATP + 5-Methylthio-D-ribose <-> H+ + ADP + 5-Methylthio-5-deoxy-D-ribose 1-phosphate | cytosol | 2.7.1.100 | - | -

Genes: PAS_chr4_0330, PAS_chr2-1_0383

Subsystem: Methionine metabolism